Pathway: Carbon metabolism - Corynebacterium freiburgense
KEGG pathway cfg01200
Organism: Corynebacterium freiburgense (Prokaryotes > Bacteria > Actinomycetota > Corynebacterium)
Projected from a reference pathway through KEGG orthologs, so not all of it need apply to this organism.
Class: Pathway map

Carbon metabolism is the most basic aspect of life. This map presents an overall view of central carbon metabolism, where the number of carbons is shown for each compound denoted by a circle, excluding a cofactor (CoA, CoM, THF, or THMPT) that is replaced by an asterisk. The map contains carbon utilization pathways of glycolysis (map00010), pentose phosphate pathway (map00030), and citrate cycle (map00020), and six known carbon fixation pathways (map00710 and map00720) as well as some pathways of methane metabolism (map00680). The six carbon fixation pathways are: (1) reductive pentose phosphate cycle (Calvin cycle) in plants and cyanobacteria that perform oxygenic photosynthesis, (2) reductive citrate cycle in photosynthetic green sulfur bacteria and some chemolithoautotrophs, (3) 3-hydroxypropionate bi-cycle in photosynthetic green nonsulfur bacteria, two variants of 4-hydroxybutyrate pathways in Crenarchaeota called (4) hydroxypropionate-hydroxybutyrate cycle and (5) dicarboxylate-hydroxybutyrate cycle, and (6) reductive acetyl-CoA pathway in methanogenic bacteria.

Pentose phosphate pathway (Pentose phosphate cycle) (module M00004, complete in this genome):
Step 1: beta-D-Glucose 6-phosphate => D-Glucono-1,5-lactone 6-phosphate. beta-D-Glucose 6-phosphate + NADP+ <=> D-Glucono-1,5-lactone 6-phosphate + NADPH + H+ (R02736, EC 1.1.1.363, 1.1.1.49). Catalysed by glucose-6-phosphate 1-dehydrogenase: zwf (CFREI_07145). Alternatively: beta-D-Glucose 6-phosphate + NAD+ <=> D-Glucono-1,5-lactone 6-phosphate + NADH + H+ (R10907, EC 1.1.1.363). Catalysed by glucose-6-phosphate 1-dehydrogenase: zwf.
Step 2: D-Glucono-1,5-lactone 6-phosphate => 6-Phospho-D-gluconate. D-Glucono-1,5-lactone 6-phosphate + H2O <=> 6-Phospho-D-gluconate (R02035, EC 3.1.1.31). Catalysed by 6-phosphogluconolactonase: pgl (CFREI_07155).
Step 3: 6-Phospho-D-gluconate => D-Ribulose 5-phosphate. 6-Phospho-D-gluconate + NADP+ <=> D-Ribulose 5-phosphate + CO2 + NADPH + H+ (R01528, EC 1.1.1.44). Catalysed by 6-phosphogluconate dehydrogenase: gndA (CFREI_06490). Alternatively: 6-Phospho-D-gluconate + NAD+ <=> D-Ribulose 5-phosphate + CO2 + NADH + H+ (R10221, EC 1.1.1.343). Catalysed by 6-phosphogluconate dehydrogenase: gndA.
Step 4: D-Ribulose 5-phosphate <=> D-Xylulose 5-phosphate (R01529, EC 5.1.3.1). Catalysed by ribulose-phosphate 3-epimerase: rpe (CFREI_07365).
Step 5: From the product of step 3: D-Ribulose 5-phosphate <=> D-Ribose 5-phosphate. D-Ribose 5-phosphate <=> D-Ribulose 5-phosphate (R01056, EC 5.3.1.6). Catalysed by ribose 5-phosphate isomerase B: rpiB (CFREI_10720).
Step 6: D-Ribose 5-phosphate + D-Xylulose 5-phosphate <=> Sedoheptulose 7-phosphate + D-Glyceraldehyde 3-phosphate. Sedoheptulose 7-phosphate + D-Glyceraldehyde 3-phosphate <=> D-Ribose 5-phosphate + D-Xylulose 5-phosphate (R01641, EC 2.2.1.1). Catalysed by transketolase: tkt (CFREI_07135).
Step 7: Sedoheptulose 7-phosphate + D-Glyceraldehyde 3-phosphate <=> D-Erythrose 4-phosphate + D-Fructose 6-phosphate (R08575, EC 2.2.1.2). Catalysed by transaldolase: tal (CFREI_07140).
Step 8: D-Erythrose 4-phosphate + D-Xylulose 5-phosphate <=> D-Fructose 6-phosphate + D-Glyceraldehyde 3-phosphate. D-Fructose 6-phosphate + D-Glyceraldehyde 3-phosphate <=> D-Erythrose 4-phosphate + D-Xylulose 5-phosphate (R01067, EC 2.2.1.1). Catalysed by transketolase: tkt.
Step 9: D-Fructose 6-phosphate <=> alpha-D-Glucose 6-phosphate. alpha-D-Glucose 6-phosphate <=> D-Fructose 6-phosphate (R13199, EC 5.3.1.9). Catalysed by glucose-6-phosphate isomerase: pgi (CFREI_03810).
Step 10: alpha-D-Glucose 6-phosphate <=> beta-D-Glucose 6-phosphate (R02739, EC 5.3.1.9). Catalysed by glucose-6-phosphate isomerase: pgi.

Glycolysis (Embden-Meyerhof pathway), glucose => pyruvate (module M00001, complete in this genome):
Step 1: alpha-D-Glucose => alpha-D-Glucose 6-phosphate. ATP + alpha-D-Glucose <=> ADP + alpha-D-Glucose 6-phosphate (R01786, EC 2.7.1.2). Catalysed by glucokinase: bglK (CFREI_08460), glkA (CFREI_09525). Alternatively: Polyphosphate + alpha-D-Glucose <=> Polyphosphate + alpha-D-Glucose 6-phosphate (R02189, EC 2.7.1.63). Catalysed by polyphosphate glucokinase: ppgK (CFREI_07910).
Step 2: alpha-D-Glucose 6-phosphate <=> D-Fructose 6-phosphate. Reaction R13199 (pgi), as in step 9 of module M00004.
Step 3: D-Fructose 6-phosphate => D-Fructose 1,6-bisphosphate. ATP + D-Fructose 6-phosphate <=> ADP + D-Fructose 1,6-bisphosphate (R00756, EC 2.7.1.11). Catalysed by ATP-dependent phosphofructokinase / diphosphate-dependent phosphofructokinase: pfkA (CFREI_05645).
Step 4: D-Fructose 1,6-bisphosphate <=> Glycerone phosphate + D-Glyceraldehyde 3-phosphate (R01068, EC 4.1.2.13). Catalysed by fructose-bisphosphate aldolase, class II: fba (CFREI_12520).
Step 5: Glycerone phosphate <=> D-Glyceraldehyde 3-phosphate. D-Glyceraldehyde 3-phosphate <=> Glycerone phosphate (R01015, EC 5.3.1.1). Catalysed by triosephosphate isomerase (TIM): tpiA (CFREI_07305).
Step 6: D-Glyceraldehyde 3-phosphate <=> 3-Phospho-D-glyceroyl phosphate. D-Glyceraldehyde 3-phosphate + Orthophosphate + NAD+ <=> 3-Phospho-D-glyceroyl phosphate + NADH + H+ (R01061, EC 1.2.1.12). Catalysed by glyceraldehyde 3-phosphate dehydrogenase (phosphorylating): gap1 (CFREI_04290), gap2 (CFREI_07315).
Step 7: 3-Phospho-D-glyceroyl phosphate <=> 3-Phospho-D-glycerate. ATP + 3-Phospho-D-glycerate <=> ADP + 3-Phospho-D-glyceroyl phosphate (R01512, EC 2.7.2.3). Catalysed by phosphoglycerate kinase: pgk (CFREI_07310).
Step 8: 3-Phospho-D-glycerate <=> 2-Phospho-D-glycerate. 2-Phospho-D-glycerate <=> 3-Phospho-D-glycerate (R01518, EC 5.4.2.11). Catalysed by 2,3-bisphosphoglycerate-dependent phosphoglycerate mutase: gpmA (CFREI_01205).
Step 9: 2-Phospho-D-glycerate <=> Phosphoenolpyruvate. 2-Phospho-D-glycerate <=> Phosphoenolpyruvate + H2O (R00658, EC 4.2.1.11). Catalysed by enolase 1/2/3: eno (CFREI_04390).
Step 10: Phosphoenolpyruvate => Pyruvate. ATP + Pyruvate <=> ADP + Phosphoenolpyruvate (R00200, EC 2.7.1.40). Catalysed by pyruvate kinase: pyk (CFREI_09035), pykF (CFREI_13155).

Citrate cycle (TCA cycle, Krebs cycle) (module M00009, complete in this genome):
Step 1: Acetyl-CoA + Oxaloacetate <=> Citrate. Citrate + CoA <=> Acetyl-CoA + H2O + Oxaloacetate (R00351, EC 2.3.3.1). Catalysed by citrate synthase: gltA2 (CFREI_03635).
Step 2: Citrate => Isocitrate. Citrate <=> cis-Aconitate + H2O (R01325, EC 4.2.1.3). Catalysed by aconitate hydratase A / 2-methylisocitrate dehydratase: acn (CFREI_06995). Then: Isocitrate <=> cis-Aconitate + H2O (R01900, EC 4.2.1.3). Catalysed by aconitate hydratase A / 2-methylisocitrate dehydratase: acn. Alternatively: Citrate <=> Isocitrate (R01324, EC 4.2.1.3). Catalysed by aconitate hydratase A / 2-methylisocitrate dehydratase: acn.
Step 3: Isocitrate => 2-Oxoglutarate. Isocitrate + NADP+ <=> Oxalosuccinate + NADPH + H+ (R01899, EC 1.1.1.42). Catalysed by isocitrate dehydrogenase: icd (CFREI_02530). Then: Oxalosuccinate <=> 2-Oxoglutarate + CO2 (R00268, EC 1.1.1.42). Catalysed by isocitrate dehydrogenase: icd. Alternatively: Isocitrate + NADP+ <=> 2-Oxoglutarate + CO2 + NADPH + H+ (R00267, EC 1.1.1.42). Catalysed by isocitrate dehydrogenase: icd.
Step 4: 2-Oxoglutarate + Enzyme N6-(lipoyl)lysine => [Dihydrolipoyllysine-residue succinyltransferase] S-succinyldihydrolipoyllysine. 2-Oxoglutarate + Thiamin diphosphate <=> 3-Carboxy-1-hydroxypropyl-ThPP + CO2 (R00621, EC 1.2.4.2). Catalysed by multifunctional 2-oxoglutarate metabolism enzyme: odhA (CFREI_05035). Then: 3-Carboxy-1-hydroxypropyl-ThPP + Enzyme N6-(lipoyl)lysine <=> [Dihydrolipoyllysine-residue succinyltransferase] S-succinyldihydrolipoyllysine + Thiamin diphosphate (R03316, EC 1.2.4.2). Catalysed by multifunctional 2-oxoglutarate metabolism enzyme: odhA. Alternatively: 2-Oxoglutarate + Enzyme N6-(lipoyl)lysine <=> [Dihydrolipoyllysine-residue succinyltransferase] S-succinyldihydrolipoyllysine + CO2 (R01700, EC 1.2.4.2). Catalysed by multifunctional 2-oxoglutarate metabolism enzyme: odhA.
Step 5: [Dihydrolipoyllysine-residue succinyltransferase] S-succinyldihydrolipoyllysine => Succinyl-CoA + Enzyme N6-(dihydrolipoyl)lysine. Succinyl-CoA + Enzyme N6-(dihydrolipoyl)lysine <=> CoA + [Dihydrolipoyllysine-residue succinyltransferase] S-succinyldihydrolipoyllysine (R02570, EC 2.3.1.61). Catalysed by multifunctional 2-oxoglutarate metabolism enzyme: odhA.
Step 6: Enzyme N6-(dihydrolipoyl)lysine => Enzyme N6-(lipoyl)lysine. Enzyme N6-(dihydrolipoyl)lysine + NAD+ <=> Enzyme N6-(lipoyl)lysine + NADH + H+ (R07618, EC 1.8.1.4). Catalysed by dihydrolipoyl dehydrogenase: lpd (CFREI_01015).
Step 7: Succinyl-CoA <=> Succinate. Succinyl-CoA + Acetate <=> Acetyl-CoA + Succinate (R10343, EC 2.8.3.18). Catalysed by succinyl-CoA:acetate CoA-transferase: cat1 (CFREI_11645).
Step 8: Succinate <=> Fumarate. Quinone + Succinate <=> Hydroquinone + Fumarate (R02164, EC 1.3.5.1). Catalysed by succinate dehydrogenase flavoprotein subunit: frdA (CFREI_01030); succinate dehydrogenase iron-sulfur subunit: frdB (CFREI_01035); succinate dehydrogenase cytochrome b subunit: CFREI_01025.
Step 9: Fumarate <=> (S)-Malate. (S)-Malate <=> Fumarate + H2O (R01082, EC 4.2.1.2). Catalysed by fumarate hydratase, class II: fumC (CFREI_04525).
Step 10: (S)-Malate => Oxaloacetate. (S)-Malate + NAD+ <=> Oxaloacetate + NADH + H+ (R00342, EC 1.1.1.37). Catalysed by malate dehydrogenase: mdh (CFREI_10660). Alternatively: (S)-Malate + Quinone <=> Oxaloacetate + Hydroquinone (R00361, EC 1.1.5.4). Catalysed by malate dehydrogenase (quinone): mqo (CFREI_08560).

Serine biosynthesis, glycerate-3P => serine (module M00020, complete in this genome):
Step 1: 3-Phospho-D-glycerate => 3-Phosphonooxypyruvate. 3-Phospho-D-glycerate + NAD+ <=> 3-Phosphonooxypyruvate + NADH + H+ (R01513, EC 1.1.1.95). Catalysed by D-3-phosphoglycerate dehydrogenase / 2-oxoglutarate reductase: serA (CFREI_05750).
Step 2: 3-Phosphonooxypyruvate => O-Phospho-L-serine. O-Phospho-L-serine + 2-Oxoglutarate <=> 3-Phosphonooxypyruvate + L-Glutamate (R04173, EC 2.6.1.52). Catalysed by phosphoserine aminotransferase: serC (CFREI_03625).
Step 3: O-Phospho-L-serine => L-Serine. O-Phospho-L-serine + H2O <=> L-Serine + Orthophosphate (R00582, EC 3.1.3.3). Catalysed by phosphoserine phosphatase: serB2 (CFREI_11270).

Propanoyl-CoA metabolism, propanoyl-CoA => succinyl-CoA (module M00741, complete in this genome):
Step 1: Propanoyl-CoA => (S)-Methylmalonyl-CoA. ATP + Propanoyl-CoA + HCO3- <=> ADP + Orthophosphate + (S)-Methylmalonyl-CoA (R01859, EC 6.4.1.3). Catalysed by acetyl-CoA/propionyl-CoA/long-chain acyl-CoA carboxylase, biotin carboxylase, biotin carboxyl carrier protein: accC (CFREI_02625); propionyl-CoA/long-chain acyl-CoA carboxylase carboxyl transferase subunit: accD1 (CFREI_02730), accD2 (CFREI_02735); acyl-CoA carboxylase epsilon subunit: CFREI_02725.
Step 2: (S)-Methylmalonyl-CoA => (R)-Methylmalonyl-CoA. (R)-Methylmalonyl-CoA <=> (S)-Methylmalonyl-CoA (R02765, EC 5.1.99.1). Catalysed by methylmalonyl-CoA/ethylmalonyl-CoA epimerase: CFREI_05440.
Step 3: (R)-Methylmalonyl-CoA <=> Succinyl-CoA (R00833, EC 5.4.99.2). Catalysed by methylmalonyl-CoA mutase: mutB (CFREI_06940), mutA (CFREI_06945).

Cysteine biosynthesis, serine => cysteine (module M00021, complete in this genome):
Step 1: L-Serine => O-Acetyl-L-serine. L-Serine + Acetyl-CoA <=> O-Acetyl-L-serine + CoA (R00586, EC 2.3.1.30). Catalysed by serine O-acetyltransferase: cysE (CFREI_11445).
Step 2: O-Acetyl-L-serine + Hydrogen sulfide => L-Cysteine. O-Acetyl-L-serine + Hydrogen sulfide <=> L-Cysteine + Acetate (R00897, EC 2.5.1.47). Catalysed by cysteine synthase: cysK1 (CFREI_11440).

Phosphate acetyltransferase-acetate kinase pathway, acetyl-CoA => acetate (module M00579, complete in this genome):
Step 1: Acetyl-CoA <=> Acetyl phosphate. Acetyl-CoA + Orthophosphate <=> CoA + Acetyl phosphate (R00230, EC 2.3.1.8). Catalysed by phosphate acetyltransferase: pta (CFREI_12465).
Step 2: Acetyl phosphate <=> Acetate. ATP + Acetate <=> ADP + Acetyl phosphate (R00315, EC 2.7.2.1). Catalysed by acetate kinase: ackA (CFREI_12460).

Reductive pentose phosphate cycle (Calvin cycle) (module M00165, partly present):
Step 1: CO2 + D-Ribulose 1,5-bisphosphate => 3-Phospho-D-glycerate. Reaction R00024. No gene is listed for this step.
Step 2: 3-Phospho-D-glycerate <=> 3-Phospho-D-glyceroyl phosphate. Reaction R01512 (pgk), as in step 7 of module M00001.
Step 3: 3-Phospho-D-glyceroyl phosphate <=> D-Glyceraldehyde 3-phosphate. Reaction R01061 (gap1, gap2), as in step 6 of module M00001.
Step 4: D-Glyceraldehyde 3-phosphate <=> Glycerone phosphate. Reaction R01015 (tpiA), as in step 5 of module M00001.
Step 5: D-Glyceraldehyde 3-phosphate + Glycerone phosphate <=> D-Fructose 1,6-bisphosphate. Reaction R01068 (fba), as in step 4 of module M00001.
Step 6: D-Fructose 1,6-bisphosphate => D-Fructose 6-phosphate. D-Fructose 1,6-bisphosphate + H2O <=> D-Fructose 6-phosphate + Orthophosphate (R00762, EC 3.1.3.11). Catalysed by fructose-1,6-bisphosphatase II: glpX (CFREI_04530).
Step 7: D-Fructose 6-phosphate + D-Glyceraldehyde 3-phosphate <=> D-Erythrose 4-phosphate + D-Xylulose 5-phosphate. Reaction R01067 (tkt), as in step 8 of module M00004.
Step 8: D-Erythrose 4-phosphate + Glycerone phosphate => Sedoheptulose 1,7-bisphosphate. Sedoheptulose 1,7-bisphosphate <=> Glycerone phosphate + D-Erythrose 4-phosphate (R01829, EC 4.1.2.13). Catalysed by fructose-bisphosphate aldolase, class II: fba.
Step 9: From the product of step 7: D-Erythrose 4-phosphate + D-Fructose 6-phosphate <=> Sedoheptulose 7-phosphate + D-Glyceraldehyde 3-phosphate. Reaction R08575 (tal), as in step 7 of module M00004.
Step 10: From the product of step 8: Sedoheptulose 1,7-bisphosphate => Sedoheptulose 7-phosphate. Reaction R01845. No gene is listed for this step.
Step 11: Sedoheptulose 7-phosphate + D-Glyceraldehyde 3-phosphate <=> D-Ribose 5-phosphate + D-Xylulose 5-phosphate. Reaction R01641 (tkt), as in step 6 of module M00004.
Step 12: D-Ribose 5-phosphate <=> D-Ribulose 5-phosphate. Reaction R01056 (rpiB), as in step 5 of module M00004.
Step 13: From the product of step 11: D-Xylulose 5-phosphate <=> D-Ribulose 5-phosphate. Reaction R01529 (rpe), as in step 4 of module M00004.
Step 14: D-Ribulose 5-phosphate => D-Ribulose 1,5-bisphosphate. Reaction R01523. No gene is listed for this step.

Further reactions:
* Acetyl-CoA => Malonyl-CoA. ATP + Acetyl-CoA + HCO3- <=> ADP + Orthophosphate + Malonyl-CoA (R00742, EC 6.4.1.2). Catalysed by acetyl-CoA/propionyl-CoA/long-chain acyl-CoA carboxylase, biotin carboxylase, biotin carboxyl carrier protein: accC.
* Acetoacetyl-CoA <=> Acetyl-CoA. 2 Acetyl-CoA <=> CoA + Acetoacetyl-CoA (R00238, EC 2.3.1.9). Catalysed by acetyl-CoA C-acetyltransferase: CFREI_01545.
* Phosphoenolpyruvate => Oxaloacetate. Orthophosphate + Oxaloacetate <=> H2O + Phosphoenolpyruvate + CO2 (R00345, EC 4.1.1.31). Catalysed by phosphoenolpyruvate carboxylase: ppc (CFREI_07295).
* (2S)-Ethylmalonyl-CoA <=> (2R)-Ethylmalonyl-CoA (R09979, EC 5.1.99.1). Catalysed by methylmalonyl-CoA/ethylmalonyl-CoA epimerase: CFREI_05440.
* Pyruvate => Oxaloacetate. ATP + Pyruvate + HCO3- <=> ADP + Orthophosphate + Oxaloacetate (R00344, EC 6.4.1.1). Catalysed by pyruvate carboxylase: cfiB (CFREI_02610).
* Hydrogen peroxide => Oxygen. 2 Hydrogen peroxide <=> Oxygen + 2 H2O (R00009, EC 1.11.1.6). Catalysed by catalase: katA (CFREI_00695).
* Glycine => L-Serine. 5,10-Methylenetetrahydrofolate + Glycine + H2O <=> Tetrahydrofolate + L-Serine (R00945, EC 2.1.2.1). Catalysed by glycine hydroxymethyltransferase: glyA1 (CFREI_04480).
* Glycine => Ammonia. Glycine + Tetrahydrofolate + NAD+ <=> 5,10-Methylenetetrahydrofolate + Ammonia + CO2 + NADH + H+ (R01221, EC 1.4.1.27). Catalysed by dihydrolipoyl dehydrogenase: lpd.
* (S)-Malate <=> Pyruvate. (S)-Malate + NAD+ <=> Pyruvate + CO2 + NADH + H+ (R00214, EC 1.1.1.38). Catalysed by malate dehydrogenase (oxaloacetate-decarboxylating): CFREI_03655.
* Acetate => Acetyl-CoA. ATP + Acetate + CoA <=> AMP + Diphosphate + Acetyl-CoA (R00235, EC 6.2.1.1). Catalysed by acetyl-CoA synthetase: acsA (CFREI_01555).
* 10-Formyltetrahydrofolate => 5,10-Methenyltetrahydrofolate. 5,10-Methenyltetrahydrofolate + H2O <=> 10-Formyltetrahydrofolate + H+ (R01655, EC 3.5.4.9). Catalysed by methylenetetrahydrofolate dehydrogenase (NADP+) / methenyltetrahydrofolate cyclohydrolase: folD (CFREI_02425).
* 5,10-Methenyltetrahydrofolate => 5,10-Methylenetetrahydrofolate. 5,10-Methylenetetrahydrofolate + NADP+ <=> 5,10-Methenyltetrahydrofolate + NADPH (R01220, EC 1.5.1.5). Catalysed by methylenetetrahydrofolate dehydrogenase (NADP+) / methenyltetrahydrofolate cyclohydrolase: folD.
* 5,10-Methylenetetrahydrofolate => 5-Methyltetrahydrofolate. 5-Methyltetrahydrofolate + NAD+ <=> 5,10-Methylenetetrahydrofolate + NADH + H+ (R07168, EC 1.5.1.54). Catalysed by methylenetetrahydrofolate reductase (NADH): metF (CFREI_09460).
* 3-Oxopropanoate => Acetyl-CoA. 3-Oxopropanoate + CoA + NAD+ <=> Acetyl-CoA + CO2 + NADH + H+ (R00705, EC 1.2.1.18, 1.2.1.27). Catalysed by malonate-semialdehyde dehydrogenase (acetylating) / methylmalonate-semialdehyde dehydrogenase: mmsA1 (CFREI_05085), mmsA2 (CFREI_07415).
* 3-Oxopropanoate => Acetyl-CoA. 3-Oxopropanoate + CoA + NADP+ <=> Acetyl-CoA + CO2 + NADPH + H+ (R00706, EC 1.2.1.18). Catalysed by malonate-semialdehyde dehydrogenase (acetylating) / methylmalonate-semialdehyde dehydrogenase: mmsA1, mmsA2.
* Dihydrolipoylprotein => Lipoylprotein. Dihydrolipoylprotein + NAD+ <=> Lipoylprotein + NADH + H+ (R03815, EC 1.8.1.4). Catalysed by dihydrolipoyl dehydrogenase: lpd.
* D-Ribose 5-phosphate <=> 5-Phospho-alpha-D-ribose 1-diphosphate. ATP + D-Ribose 5-phosphate <=> AMP + 5-Phospho-alpha-D-ribose 1-diphosphate (R01049, EC 2.7.6.1). Catalysed by ribose-phosphate pyrophosphokinase: prs (CFREI_04325).
* (Z)-But-2-ene-1,2,3-tricarboxylate <=> (2S,3R)-3-Hydroxybutane-1,2,3-tricarboxylate. (2S,3R)-3-Hydroxybutane-1,2,3-tricarboxylate <=> (Z)-But-2-ene-1,2,3-tricarboxylate + H2O (R04425, EC 4.2.1.99). Catalysed by aconitate hydratase A / 2-methylisocitrate dehydratase: acn.
* Pyruvate => Acetyl-CoA. Pyruvate + CoA + NAD+ <=> Acetyl-CoA + CO2 + NADH + H+ (R00209, EC 1.2.1.104). Catalysed by pyruvate dehydrogenase E1 component: aceE (CFREI_09990); dihydrolipoyl dehydrogenase: lpd; pyruvate dehydrogenase E2 component (dihydrolipoyllysine-residue acetyltransferase): aceF (CFREI_09625).
* 2-Oxoglutarate => Succinyl-CoA. 2-Oxoglutarate + CoA + NAD+ <=> Succinyl-CoA + CO2 + NADH + H+ (R08549, EC 1.2.1.105). Catalysed by dihydrolipoyl dehydrogenase: lpd; multifunctional 2-oxoglutarate metabolism enzyme: odhA.
* alpha-D-Glucose 6-phosphate <=> beta-D-Fructose 6-phosphate (R02740, EC 5.3.1.9). Catalysed by glucose-6-phosphate isomerase: pgi.
* L-Serine => Ammonia + Pyruvate. L-Serine <=> Pyruvate + Ammonia (R00220, EC 4.3.1.19). Catalysed by threonine dehydratase: ilvA (CFREI_09190).
* D-Gluconic acid => 6-Phospho-D-gluconate. ATP + D-Gluconic acid <=> ADP + 6-Phospho-D-gluconate (R01737, EC 2.7.1.12). Catalysed by gluconokinase: gntK (CFREI_01655).

Modules complete in this genome:
* Serine biosynthesis, glycerate-3P => serine (M00020)
* Cysteine biosynthesis, serine => cysteine (M00021)
* Citrate cycle, first carbon oxidation, oxaloacetate => 2-oxoglutarate (M00010)
* Citrate cycle, second carbon oxidation, 2-oxoglutarate => oxaloacetate (M00011)
* Glycolysis, core module involving three-carbon compounds (M00002)
* Pentose phosphate pathway (Pentose phosphate cycle) (M00004)
* PRPP biosynthesis, ribose-5P => PRPP (M00005)
* Pentose phosphate pathway, oxidative phase, glucose-6P => ribulose-5P (M00006)
* Glycolysis (Embden-Meyerhof pathway), glucose => pyruvate (M00001)
* Pentose phosphate pathway, non-oxidative phase, fructose-6P => ribose-5P (M00007)
* Citrate cycle (TCA cycle, Krebs cycle) (M00009)
* Propanoyl-CoA metabolism, propanoyl-CoA => succinyl-CoA (M00741)
* Phosphate acetyltransferase-acetate kinase pathway, acetyl-CoA => acetate (M00579)
* CAM (Crassulacean acid metabolism), dark (M00168)
* Pyruvate oxidation, pyruvate => acetyl-CoA (M00307)
